One subsystem of HOT1A3_NCBI_EC_numbers_nogap_model_SEED_model (wosnat/HOT1A3-model), a genome-scale metabolic model of an organism or community that the file does not name: 6 reactions and 8 genes.
The model file names no subsystems; reactions are grouped by the subsystem or pathway that their identifiers have in BiGG, VMH, KEGG or MetaCyc, so a group may be only a fragment of its pathway.

1. isocitrate glyoxylate lyase succinate forming, EC 4.1.3.1
   Isocitrate -> Succinate + Glyoxalate  (cytosol_0)
   Genes: ACZ81_RS13685

2. 4 hydroxy 2 oxoglutarate glyoxylate lyase pyruvate forming, EC 4.1.3.16, 4.1.3.42
   4-Hydroxy-2-oxoglutarate <-> Pyruvate + Glyoxalate  (cytosol_0)
   Genes: ACZ81_RS11890

3. hydrogen-peroxide:hydrogen-peroxide oxidoreductase, EC 1.11.1.21, 1.11.1.6
   2 H2O + O2 -> 2 H2O2  (cytosol_0)
   Genes: ACZ81_RS16130

4. 10-Formyltetrahydrofolate amidohydrolase, EC 3.5.1.10
   H2O + 10-Formyltetrahydrofolate -> Formate + H+ + Tetrahydrofolate  (cytosol_0)
   Genes: ACZ81_RS01760

5. glycine synthase, EC 1.4.4.2, 1.8.1.4, 2.1.2.10
   NAD + Glycine + Tetrahydrofolate -> NADH + CO2 + NH3 + 5-10-Methylenetetrahydrofolate  (cytosol_0)
   Genes: ACZ81_RS14645 or ACZ81_RS14460 or ACZ81_RS14470

6. 2-Phosphoglycolate phosphohydrolase, EC 3.1.3.18
   H2O + 2-Phosphoglycolate -> Phosphate + Glycolate  (cytosol_0)
   Genes: ACZ81_RS10880

Genes: ACZ81_RS13685, ACZ81_RS16130, ACZ81_RS14645, ACZ81_RS14460, ACZ81_RS14470, ACZ81_RS11890, ACZ81_RS01760, ACZ81_RS10880

Subsystem: Glyoxylate and dicarboxylate metabolism